Roseibacterium-elongatum (paromita98/RECONSTRUCTION-OF-GENOME-SCALE-METABOLIC-MODEL): reductive TCA cycle I
Organism: Roseicyclus elongatus
29 reactions and 11 genes.

- NAD + L-Malate <=> H+ + NADH + Oxaloacetate in the cytosol. (S)-malate:NAD+ oxidoreductase (EC 1.1.1.37), encoded by NZ_CP004372_1_1667996_1668865.
- L-Malate <=> H2O + Fumarate in the cytosol. (S)-malate hydro-lyase (fumarate-forming) (EC 4.2.1.2), encoded by NZ_CP004372_1_2637784_2636411.
- Fumarate + Menaquinol 8 => Succinate + Menaquinone 8 in the cytosol. fumarate reductase (EC 1.3.5.1), encoded by NZ_CP004372_1_1661608_1660919.
- ATP + CoA + Succinate <=> Phosphate + ADP + Succinyl-CoA in the cytosol. Succinate:CoA ligase (ADP-forming) (EC 6.2.1.5), encoded by (NZ_CP004372_1_1671487_1672677 or NZ_CP004372_1_2182905_2184026) and (NZ_CP004372_1_1672686_1673549 or NZ_CP004372_1_2184096_2184971).
- H+ + CO2 + Succinyl-CoA + 2 Reducedferredoxin <=> 2-Oxoglutarate + CoA + 2 Oxidizedferredoxin in the cytosol. 2-oxoglutarate synthase (EC 1.2.7.3, 1.2.7.9), no gene assigned.
- H+ + CO2 + Acetyl-CoA + 2 Reducedferredoxin <=> Pyruvate + CoA + 2 Oxidizedferredoxin in the cytosol. pyruvate ferredoxin oxidoreductase (EC 1.2.7.1, 1.2.7.2), no gene assigned.
- Pyruvate + ATP + H2CO3 => Phosphate + H+ + ADP + Oxaloacetate in the cytosol. Pyruvate:carbon-dioxide ligase (ADP-forming) (EC 6.4.1.1), encoded by NZ_CP004372_1_3317902_3321339.
- 2 H+ + Pyruvate + CoA + FMN => CO2 + Acetyl-CoA + FMNH2 in the cytosol. PDH2 (EC 1.2.7.1, 1.2.7.2), no gene assigned.
- CoA + 2-Oxobutyrate + 2 Oxidizedferredoxin => H+ + CO2 + Propionyl-CoA + 2 Reducedferredoxin in the cytosol. 2-oxobutanoate:ferredoxin 2-oxidoreductase (CoA-propionylating) (EC 1.2.7.1, 1.2.7.2), no gene assigned.
- Succinate + Ubiquinone-8 => Fumarate + Ubiquinol-8 in the cytosol. fumarate reductase complex (i.e. FRD, involved in anaerobic respiration, repressed in aerobic respiration) (EC 1.3.5.1), encoded by NZ_CP004372_1_1661608_1660919 or NZ_CP004372_1_1663525_1661729.
- Fumarate + 2-Demethylmenaquinol 8 => Succinate + 2-Demethylmenaquinone 8 in the cytosol. fumarate reductase (EC 1.3.5.1), encoded by NZ_CP004372_1_1661608_1660919.
- Succinate + Ubiquinone-6 => Fumarate + Ubiquinol-6 in the cytosol. Succinic dehydrogenase (EC 1.3.5.1), encoded by NZ_CP004372_1_1661608_1660919 or NZ_CP004372_1_1663525_1661729.
- Fumarate [cytosol] + mql7 [extracellular space] <=> Succinate [cytosol] + Menaquinone 7 [extracellular space]. succinate dehydrogenase (menaquinol 7:0 proton) (EC 1.3.5.1), encoded by NZ_CP004372_1_1661608_1660919.
- Fumarate [cytosol] + methymenaquinol 7 [extracellular space] => Succinate [cytosol] + methylmenaquinone 7 [extracellular space]. succinate dehydrogenase (methylmenaquinol 7: 0proton) (EC 1.3.5.1), encoded by NZ_CP004372_1_1661608_1660919.
- Citrate <=> Isocitrate in the cytosol. citrate hydroxymutase (EC 4.2.1.3, 4.2.1.4), encoded by NZ_CP004372_1_2058122_2060854.
- NADP + Isocitrate => CO2 + 2-Oxoglutarate + NADPH in the cytosol. Isocitrate:NADP+ oxidoreductase (decarboxylating) (EC 1.1.1.42), encoded by NZ_CP004372_1_1332701_1330527.
- NADP + Isocitrate <=> H+ + NADPH + Oxalosuccinate in the cytosol. Isocitrate:NADP+ oxidoreductase (decarboxylating) (EC 1.1.1.42), encoded by NZ_CP004372_1_1332701_1330527.
- H+ + Oxalosuccinate => CO2 + 2-Oxoglutarate in the cytosol. oxalosuccinate carboxy-lyase (2-oxoglutarate-forming) (EC 1.1.1.42), encoded by NZ_CP004372_1_1332701_1330527.
- NADP + D-threo-Isocitric acid <=> H+ + NADPH + Oxalosuccinate in the cytosol. Isocitrate:NADP+ oxidoreductase (EC 1.1.1.42), encoded by NZ_CP004372_1_1332701_1330527.
- NADP + D-erythro-Isocitric acid <=> H+ + NADPH + Oxalosuccinate in the cytosol. Isocitrate:NADP+ oxidoreductase (EC 1.1.1.42), encoded by NZ_CP004372_1_1332701_1330527.
- Isocitrate <=> H2O + cis-Aconitate in the cytosol. isocitrate hydro-lyase (cis-aconitate-forming) (EC 4.2.1.3, 4.2.1.4), encoded by NZ_CP004372_1_2058122_2060854.
- Citrate <=> H2O + cis-Aconitate in the cytosol. citrate hydro-lyase (cis-aconitate-forming) (EC 4.2.1.3, 4.2.1.4), encoded by NZ_CP004372_1_2058122_2060854.
- D-threo-Isocitric acid <=> H2O + cis-Aconitate in the cytosol. isocitrate hydro-lyase (cis-aconitate-forming) (EC 4.2.1.3, 4.2.1.4), encoded by NZ_CP004372_1_2058122_2060854.
- D-erythro-Isocitric acid <=> H2O + cis-Aconitate in the cytosol. isocitrate hydro-lyase (cis-aconitate-forming) (EC 4.2.1.3, 4.2.1.4), encoded by NZ_CP004372_1_2058122_2060854.
- H+ + ATP + CoA + Itaconate <=> Phosphate + ADP + Itaconyl-CoA in the cytosol. Itaconate:CoA ligase (ADP-forming) (EC 6.2.1.5), encoded by (NZ_CP004372_1_1671487_1672677 or NZ_CP004372_1_2182905_2184026) and (NZ_CP004372_1_1672686_1673549 or NZ_CP004372_1_2184096_2184971).
- Citrate <=> D-threo-Isocitric acid in the cytosol. citrate hydroxymutase (EC 4.2.1.3, 4.2.1.4), encoded by NZ_CP004372_1_2058122_2060854.
- NADP + D-threo-Isocitric acid => CO2 + 2-Oxoglutarate + NADPH in the cytosol. Isocitrate:NADP+ oxidoreductase (decarboxylating) (EC 1.1.1.42), encoded by NZ_CP004372_1_1332701_1330527.
- Citrate <=> D-erythro-Isocitric acid in the cytosol. citrate hydroxymutase (EC 4.2.1.3, 4.2.1.4), encoded by NZ_CP004372_1_2058122_2060854.
- NADP + D-erythro-Isocitric acid => CO2 + 2-Oxoglutarate + NADPH in the cytosol. Isocitrate:NADP+ oxidoreductase (decarboxylating) (EC 1.1.1.42), encoded by NZ_CP004372_1_1332701_1330527.

Genes: NZ_CP004372_1_1332701_1330527, NZ_CP004372_1_1667996_1668865, NZ_CP004372_1_3317902_3321339, NZ_CP004372_1_1671487_1672677, NZ_CP004372_1_2182905_2184026, NZ_CP004372_1_1672686_1673549, NZ_CP004372_1_2184096_2184971, NZ_CP004372_1_2637784_2636411, NZ_CP004372_1_2058122_2060854, NZ_CP004372_1_1661608_1660919, NZ_CP004372_1_1663525_1661729